One subsystem of ecModel_batch (SysBioChalmers/EnzymeConstrained_humanModels), a genome-scale metabolic model of Homo sapiens: 10 reactions and 8 genes.

1. (No1)
   LacCer pool [cytosol] + UDP-galactose [cytosol] + 4444.44 prot_Q9NPC4 [extracellular] → globotriaosylceramide [cytosol] + H+ [cytosol] + UDP [cytosol]
   Genes: A4GALT

2. (No1)
   globotriaosylceramide [cytosol] + UDP-N-acetyl-D-galactosamine [cytosol] + 0.24582 prot_O75752 [extracellular] → globoside [cytosol] + H+ [cytosol] + UDP [cytosol]
   Genes: B3GALNT1

3. (arm)
   globoside + H2O → pmet_HMR_0807  (cytosol)
   Genes: HEXB or HEXD or HEXA

4. (No1)
   2.0032e-07 prot_P07686 [extracellular] + pmet_HMR_0807 [cytosol] → globotriaosylceramide [cytosol] + N-acetylgalactosamine [cytosol]
   Genes: HEXB

5. (No2)
   2.0032e-07 prot_Q8WVB3 [extracellular] + pmet_HMR_0807 [cytosol] → globotriaosylceramide [cytosol] + N-acetylgalactosamine [cytosol]
   Genes: HEXD

6. (No3)
   2.0032e-07 prot_P06865 [extracellular] + pmet_HMR_0807 [cytosol] → globotriaosylceramide [cytosol] + N-acetylgalactosamine [cytosol]
   Genes: HEXA

7. (No1)
   globoside [cytosol] + UDP-galactose [cytosol] + 5.4616e-08 prot_Q9Y2C3 [extracellular] → galactosylgloboside [cytosol] + H+ [cytosol] + UDP [cytosol]
   Genes: B3GALT5

8. (No1)
   globoside [cytosol] + UDP-N-acetyl-D-galactosamine [cytosol] + 8.0051e-05 prot_Q8N5D6 [extracellular] → H+ [cytosol] + IV3GalNAca-Gb4Cer [cytosol] + UDP [cytosol]
   Genes: GBGT1

9. (No1)
   H2O [cytosol] + IV3GalNAca-Gb4Cer [cytosol] + 1.7042e-05 prot_P17050 [extracellular] → globoside [cytosol] + N-acetylgalactosamine [cytosol]
   Genes: NAGA

10. (No1)
   globotriaosylceramide [lysosome] + UDP-N-acetyl-D-galactosamine [lysosome] + 0.24582 prot_O75752 [extracellular] → globoside [lysosome] + H+ [lysosome] + UDP [lysosome]
   Genes: B3GALNT1

Genes: A4GALT, B3GALNT1, HEXB, HEXD, HEXA, B3GALT5, GBGT1, NAGA

Subsystem: Glycosphingolipid biosynthesis-globo series